assimilatory sulfate reduction II in an organism or community that the file does not name
Subsystem of model_rs (Subasree514/Flux_Simulations), a genome-scale metabolic model of an organism or community that the file does not name. It holds 3 reactions.

- ATP + H+ + Sulfate → APS + PPi in the plastid. SULFATE-ADENYLYLTRANS-RXN:Sulfate adenylyltransferase (EC 2.7.7.4), no gene assigned.
- APS + 2 GSH → AMP + OXIDIZED-GLUTATHIONE + 2 H+ + Sulfite in the plastid. 1.8.4.9-RXN:Adenylyl-sulfate reductase (glutathione), no gene assigned.
- 8 H+ + 6 Reduced_ferredoxins + Sulfite → H2S + 6 Oxidized_ferredoxins + 3 H2O in the plastid. SULFITE-REDUCTASE-FERREDOXIN-RXN:Sulfite reductase (ferredoxin) (EC 1.8.7.1), no gene assigned.